Phenylobacterium-zucineum (paromita98/RECONSTRUCTION-OF-GENOME-SCALE-METABOLIC-MODEL): L-arabinose degradation IV
Organism: Phenylobacterium zucineum
7 reactions and 6 genes.

1. Glycolate:NADP+ oxidoreductase (rxn00324_c0), EC 1.1.1.26
   NADP + Glycolate <-> H+ + Glyoxalate + NADPH  (cytosol)
   Genes: NC_011144_1_26441_27406
   KEGG R00465; MetaNetX MNXR100332

2. acetyl-CoA:glyoxylate C-acetyltransferase (thioester-hydrolysing, carboxymethyl-forming) (rxn00330_c0), EC 2.3.3.9, 4.1.3.2
   H2O + Glyoxalate + Acetyl-CoA -> H+ + CoA + L-Malate  (cytosol)
   Genes: NC_011144_1_3642206_3643801
   KEGG R00472; MetaNetX MNXR101347

3. Glycolate:NAD+ oxidoreductase (rxn00512_c0), EC 1.1.1.26
   NAD + Glycolate -> H+ + Glyoxalate + NADH  (cytosol)
   Genes: NC_011144_1_26441_27406
   KEGG R00717; MetaNetX MNXR100331

4. D-Glycerate:NAD+ 2-oxidoreductase (rxn01011_c0), EC 1.1.1.26
   NAD + Glycerate <-> H+ + NADH + Hydroxypyruvate  (cytosol)
   Genes: NC_011144_1_2241126_2240239 or NC_011144_1_26441_27406
   KEGG R01388; MetaNetX MNXR100325

5. L-Arabinono-1,4-lactone lactonohydrolase (rxn01830_c0), EC 3.1.1.15
   H2O + L-Arabinono-1,4-lactone <-> H+ + L-Arabinonate  (cytosol)
   KEGG R02526; MetaNetX MNXR107564

6. L-Arabinonate hydro-lyase (rxn01828_c0), EC 4.2.1.25
   L-Arabinonate -> H2O + 2-Dehydro-3-deoxy-L-pentonate  (cytosol)
   Genes: NC_011144_1_2209983_2208304 or NC_011144_1_2320836_2319124 or NC_011144_1_2824510_2822720
   KEGG R02522; MetaNetX MNXR107563

7. 2-dehydro-3-deoxy-L-pentonate glycolaldehyde-lyase (pyruvate-forming) (rxn01307_c0), EC 4.1.2.28
   2-Dehydro-3-deoxy-L-pentonate <-> Pyruvate + Glycolaldehyde  (cytosol)
   KEGG R01784; MetaNetX MNXR107169

Genes: NC_011144_1_26441_27406, NC_011144_1_3642206_3643801, NC_011144_1_2241126_2240239, NC_011144_1_2209983_2208304, NC_011144_1_2320836_2319124, NC_011144_1_2824510_2822720